Cardiolipin Biosynthesis CL(i-13:0/i-16:0/i-16:0/a-15:0)[rac] (SMP0444154)

Organism: Homo sapiens
Category: Metabolic

Description:
Cardiolipin (CL) is an important component of the inner mitochondrial membrane where it constitutes about 20% of the total lipid composition. It is essential for the optimal function of numerous enzymes that are involved in mitochondrial energy metabolism (Wikipedia). Cardiolipin biosynthesis occurs mainly in the mitochondria, but there also exists an alternative synthesis route for CDP-diacylglycerol that takes place in the endoplasmic reticulum. This second route may supplement this pathway. All membrane-localized enzymes are coloured dark green in the image. First, dihydroxyacetone phosphate (or glycerone phosphate) from glycolysis is used by the cytosolic enzyme glycerol-3-phosphate dehydrogenase [NAD(+)] to synthesize sn-glycerol 3-phosphate. Second, the mitochondrial outer membrane enzyme glycerol-3-phosphate acyltransferase esterifies an acyl-group to the sn-1 position of sn-glycerol 3-phosphate to form 1-acyl-sn-glycerol 3-phosphate (lysophosphatidic acid or LPA). Third, the enzyme 1-acyl-sn-glycerol-3-phosphate acyltransferase converts LPA into phosphatidic acid (PA or 1,2-diacyl-sn-glycerol 3-phosphate) by esterifying an acyl-group to the sn-2 position of the glycerol backbone. PA is then transferred to the inner mitochondrial membrane to continue cardiolipin synthesis. Fourth, magnesium-dependent phosphatidate cytidylyltransferase catalyzes the conversion of PA into CDP-diacylglycerol. Fifth, CDP-diacylglycerol--glycerol-3-phosphate 3-phosphatidyltransferase synthesizes phosphatidylglycerophosphate (PGP). Sixth, phosphatidylglycerophosphatase and protein-tyrosine phosphatase dephosphorylates PGP to form phosphatidylglycerol (PG). Last, cardiolipin synthase catalyzes the synthesis of cardiolipin by transferring a phosphatidyl group from a second CDP-diacylglycerol to PG. It requires a divalent metal cation cofactor.

References:
PMID 16678169, PMID 21173190, PMID 22409430, PMID 16460752, PMID 24549054, PMID 7772607, PMID 14702039, PMID 17974005